Nucleotide metabolism - Vidua chalybeata (village indigobird)
KEGG pathway vcha01232
Organism: Vidua chalybeata (village indigobird) (Eukaryotes > Animals > Birds > Passeriformes)
Projected from a reference pathway through KEGG orthologs, so not all of it need apply to this organism.
Only part of this genome's gene assignments is listed here.
Class: Pathway map

Deoxyribonucleotide biosynthesis, ADP/GDP/CDP/UDP => dATP/dGTP/dCTP/dUTP (module M00053, complete in this genome):
Step 1: ADP => dADP. dADP + Thioredoxin disulfide + H2O <=> Thioredoxin + ADP (R02017, EC 1.17.4.1). Catalysed by ribonucleoside-diphosphate reductase subunit M1: RRM1 (128783509); ribonucleoside-diphosphate reductase subunit M2: RRM2 (128785508), RRM2B (128793666).
Step 2: dADP <=> dATP. ATP + dADP <=> ADP + dATP (R01137, EC 2.7.4.6). Catalysed by nucleoside-diphosphate kinase: NME1 (128797797).
Step 3: New starting compound: GDP => dGDP. dGDP + Thioredoxin disulfide + H2O <=> GDP + Thioredoxin (R02019, EC 1.17.4.1). Catalysed by ribonucleoside-diphosphate reductase subunit M1: RRM1; ribonucleoside-diphosphate reductase subunit M2: RRM2, RRM2B.
Step 4: dGDP <=> dGTP. ATP + dGDP <=> ADP + dGTP (R01857, EC 2.7.4.6). Catalysed by nucleoside-diphosphate kinase: NME1.
Step 5: New starting compound: CDP => dCDP. dCDP + Thioredoxin disulfide + H2O <=> Thioredoxin + CDP (R02024, EC 1.17.4.1). Catalysed by ribonucleoside-diphosphate reductase subunit M1: RRM1; ribonucleoside-diphosphate reductase subunit M2: RRM2, RRM2B.
Step 6: dCDP <=> dCTP. ATP + dCDP <=> ADP + dCTP (R02326, EC 2.7.4.6). Catalysed by nucleoside-diphosphate kinase: NME1.
Step 7: New starting compound: UDP <=> dUDP. dUDP + Thioredoxin disulfide + H2O <=> Thioredoxin + UDP (R02018, EC 1.17.4.1). Catalysed by ribonucleoside-diphosphate reductase subunit M1: RRM1; ribonucleoside-diphosphate reductase subunit M2: RRM2, RRM2B.
Step 8: dUDP <=> dUTP. ATP + dUDP <=> ADP + dUTP (R02331, EC 2.7.4.6). Catalysed by nucleoside-diphosphate kinase: NME1.

Adenine ribonucleotide biosynthesis, IMP => ADP,ATP (module M00049, complete in this genome):
Step 1: IMP => N6-(1,2-Dicarboxyethyl)-AMP. GTP + IMP + L-Aspartate <=> GDP + Orthophosphate + N6-(1,2-Dicarboxyethyl)-AMP (R01135, EC 6.3.4.4). Catalysed by adenylosuccinate synthase: ADSS2 (128785569), ADSS1 (128790047).
Step 2: N6-(1,2-Dicarboxyethyl)-AMP => AMP. N6-(1,2-Dicarboxyethyl)-AMP <=> Fumarate + AMP (R01083, EC 4.3.2.2). Catalysed by adenylosuccinate lyase: ADSL (128788824).
Step 3: AMP <=> ADP. ATP + AMP <=> 2 ADP (R00127, EC 2.7.4.3). Catalysed by adenylate kinase: AK6 (128781773).
Step 4: ADP <=> ATP. ATP + NDP <=> ADP + Nucleoside triphosphate (R00331, EC 2.7.4.6). Catalysed by nucleoside-diphosphate kinase: NME1.

Pyrimidine deoxyribonucleotide biosynthesis, UDP => dTTP (module M00938, partly present):
Step 1: UDP <=> dUDP. Reaction R02018 (RRM1, RRM2, RRM2B), as in step 7 of module M00053.
Step 2: dUDP <=> dUTP. Reaction R02331 (NME1), as in step 8 of module M00053.
Step 3: dUTP => dUMP. dUTP + H2O <=> dUMP + Diphosphate (R02100, EC 3.6.1.23). Catalysed by dUTP diphosphatase: DUT (128794519).
Step 4: dUMP => dTMP. Reaction R02101 or R06613.
Step 5: dTMP => dTDP. ATP + dTMP <=> ADP + dTDP (R02094, EC 2.7.4.9). Catalysed by dTMP kinase: DTYMK (128793070).
Step 6: dTDP <=> dTTP. ATP + dTDP <=> ADP + dTTP (R02093, EC 2.7.4.6). Catalysed by nucleoside-diphosphate kinase: NME1.

Adenine ribonucleotide degradation, AMP => Urate (module M00958, partly present):
Step 1: AMP => IMP. Reaction R00181.
Step 2: IMP => Inosine. IMP + H2O <=> Inosine + Orthophosphate (R01126, EC 3.1.3.5). Catalysed by 5'-nucleotidase: NT5C1B (128785526), 128789252, NT5C2 (128791336), NT5M (128796278), NT5C (128797581), NT5C1A (128799981), 128801037; 5'-nucleotidase: NT5E (128786297).
Step 3: From the substrate of step 1: AMP => Adenosine. AMP + H2O <=> Adenosine + Orthophosphate (R00183, EC 3.1.3.5). Catalysed by 5'-nucleotidase: NT5C1B, 128789252, NT5C2, NT5M, NT5C, NT5C1A, 128801037; 5'-nucleotidase: NT5E.
Step 4: Adenosine => Inosine. Adenosine + H2O <=> Inosine + Ammonia (R01560, EC 3.5.4.4). Catalysed by adenosine deaminase: ADA (128796829).
Step 5: Inosine <=> Hypoxanthine. Reaction R01863.
Step 6: Hypoxanthine => Xanthine. Hypoxanthine + NAD+ + H2O <=> Xanthine + NADH + H+ (R01768, EC 1.17.1.4). Catalysed by xanthine dehydrogenase/oxidase: XDH (128785389). Alternatively: Hypoxanthine + Oxygen + H2O <=> Xanthine + Hydrogen peroxide (R01769, EC 1.17.3.2). Catalysed by xanthine dehydrogenase/oxidase: XDH.
Step 7: Xanthine => Urate. Xanthine + NAD+ + H2O <=> Urate + NADH + H+ (R02103, EC 1.17.1.4). Catalysed by xanthine dehydrogenase/oxidase: XDH. Alternatively: Xanthine + H2O + Oxygen <=> Urate + Hydrogen peroxide (R02107, EC 1.17.3.2). Catalysed by xanthine dehydrogenase/oxidase: XDH.

Pyrimidine ribonucleotide biosynthesis, UMP => UDP/UTP,CDP/CTP (module M00052, partly present):
Step 1: UMP <=> UDP. Reaction R00158.
Step 2: UDP <=> UTP. ATP + UDP <=> ADP + UTP (R00156, EC 2.7.4.6). Catalysed by nucleoside-diphosphate kinase: NME1.
Step 3: UTP => CTP. ATP + UTP + Ammonia <=> ADP + Orthophosphate + CTP (R00571, EC 6.3.4.2). Catalysed by CTP synthase: CTPS1 (128799861). Alternatively: ATP + UTP + L-Glutamine + H2O <=> ADP + Orthophosphate + CTP + L-Glutamate (R00573, EC 6.3.4.2). Catalysed by CTP synthase: CTPS1.
Step 4: CTP <=> CDP. ATP + CDP <=> ADP + CTP (R00570, EC 2.7.4.6). Catalysed by nucleoside-diphosphate kinase: NME1.

Guanine ribonucleotide biosynthesis, IMP => GDP,GTP (module M00050, partly present):
Step 1: IMP => Xanthosine 5'-phosphate. Reaction R01130.
Step 2: Xanthosine 5'-phosphate => GMP. ATP + Xanthosine 5'-phosphate + Ammonia <=> AMP + Diphosphate + GMP (R01230, EC 6.3.5.2). Catalysed by GMP synthase (glutamine-hydrolysing): GMPS (128792837). Alternatively: ATP + Xanthosine 5'-phosphate + L-Glutamine + H2O <=> AMP + Diphosphate + GMP + L-Glutamate (R01231, EC 6.3.5.2). Catalysed by GMP synthase (glutamine-hydrolysing): GMPS.
Step 3: GMP <=> GDP. Reaction R00332.
Step 4: GDP <=> GTP. ATP + GDP <=> ADP + GTP (R00330, EC 2.7.4.6). Catalysed by nucleoside-diphosphate kinase: NME1.

Guanine ribonucleotide degradation, GMP => Urate (module M00959, partly present):
Step 1: GMP => Guanosine. GMP + H2O <=> Guanosine + Orthophosphate (R01227, EC 3.1.3.5). Catalysed by 5'-nucleotidase: NT5C1B, 128789252, NT5C2, NT5M, NT5C, NT5C1A, 128801037; 5'-nucleotidase: NT5E.
Step 2: Guanosine <=> Guanine. Reaction R02147.
Step 3: Guanine => Xanthine. Guanine + H2O <=> Xanthine + Ammonia (R01676, EC 3.5.4.3). Catalysed by guanine deaminase: GDA (128781870).
Step 4: Xanthine => Urate. Reaction R02103 (XDH), as in step 7 of module M00958. Alternatively: Reaction R02107 (XDH), as in step 7 of module M00958.

Further reactions:
  Adenine <=> AMP. AMP + Diphosphate <=> Adenine + 5-Phospho-alpha-D-ribose 1-diphosphate (R00190, EC 2.4.2.7). Catalysed by adenine phosphoribosyltransferase: APRT (128793374).
  GDP => GMP. GDP + H2O <=> GMP + Orthophosphate (R00328, EC 3.6.1.6). Catalysed by ectonucleoside triphosphate diphosphohydrolase 5/6: ENTPD6 (128786083), ENTPD5 (128789774); soluble calcium-activated nucleotidase 1: CANT1 (128797596); ectonucleoside triphosphate diphosphohydrolase 4: ENTPD4 (128800995).
  GMP => IMP. IMP + Ammonia + NADP+ <=> GMP + NADPH + H+ (R01134, EC 1.7.1.7). Catalysed by GMP reductase: GMPR (128785734).
  Deoxyguanosine => dGMP. ATP + Deoxyguanosine <=> ADP + dGMP (R01967, EC 2.7.1.113). Catalysed by deoxycitidine/deoxyadenosine/deoxyguanosine kinase: DCK (128787570), 128795472.
  dGMP => Deoxyguanosine. dGMP + H2O <=> Deoxyguanosine + Orthophosphate (R01968, EC 3.1.3.5, 3.1.3.89). Catalysed by 5'-nucleotidase: NT5C1B, 128789252, NT5C2, NT5M, NT5C, NT5C1A, 128801037; 5'-deoxynucleotidase: HDDC2 (128785760); 5'-nucleotidase: NT5E.
  UMP => Uridine. UMP + H2O <=> Uridine + Orthophosphate (R00963, EC 3.1.3.5). Catalysed by 5'-nucleotidase: NT5C1B, 128789252, NT5C2, NT5M, NT5C, NT5C1A, 128801037; 5'-nucleotidase: NT5E.
  Uridine => UMP. ATP + Uridine <=> ADP + UMP (R00964, EC 2.7.1.48). Catalysed by uridine kinase: 128785673, UCK2 (128792376), UCKL1 (128796761), UCK1 (128798533).
  Uridine => UMP. GTP + Uridine <=> GDP + UMP (R00968, EC 2.7.1.48). Catalysed by uridine kinase: 128785673, UCK2, UCKL1, UCK1.
  Uridine <=> Uracil. Uridine + Orthophosphate <=> Uracil + alpha-D-Ribose 1-phosphate (R01876, EC 2.4.2.3). Catalysed by uridine phosphorylase: UPP1 (128789369), UPP2 (128790610).
  CMP => Cytidine. CMP + H2O <=> Cytidine + Orthophosphate (R00511, EC 3.1.3.5). Catalysed by 5'-nucleotidase: NT5C1B, 128789252, NT5C2, NT5M, NT5C, NT5C1A, 128801037; 5'-nucleotidase: NT5E.
  Cytidine => CMP. ATP + Cytidine <=> ADP + CMP (R00513, EC 2.7.1.48). Catalysed by uridine kinase: 128785673, UCK2, UCKL1, UCK1.
  Cytidine => CMP. GTP + Cytidine <=> GDP + CMP (R00517, EC 2.7.1.48). Catalysed by uridine kinase: 128785673, UCK2, UCKL1, UCK1.
  Cytidine => Uridine. Cytidine + H2O <=> Uridine + Ammonia (R01878, EC 3.5.4.5). Catalysed by cytidine deaminase: CDA (128799021).
  dUMP => dUDP. ATP + dUMP <=> ADP + dUDP (R02098, EC 2.7.4.9). Catalysed by dTMP kinase: DTYMK.
  dUMP => Deoxyuridine. dUMP + H2O <=> Deoxyuridine + Orthophosphate (R02102, EC 3.1.3.5, 3.1.3.89). Catalysed by 5'-nucleotidase: NT5C1B, 128789252, NT5C2, NT5M, NT5C, NT5C1A, 128801037; 5'-deoxynucleotidase: HDDC2; 5'-nucleotidase: NT5E.
  Deoxyuridine => dUMP. ATP + Deoxyuridine <=> ADP + dUMP (R02099, EC 2.7.1.21). Catalysed by thymidine kinase: TK1 (128797607).
  dCMP => Deoxycytidine. dCMP + H2O <=> Deoxycytidine + Orthophosphate (R01664, EC 3.1.3.5, 3.1.3.89). Catalysed by 5'-nucleotidase: NT5C1B, 128789252, NT5C2, NT5M, NT5C, NT5C1A, 128801037; 5'-deoxynucleotidase: HDDC2; 5'-nucleotidase: NT5E.
  Deoxycytidine => dCMP. ATP + Deoxycytidine <=> ADP + dCMP (R01666, EC 2.7.1.74). Catalysed by deoxycitidine/deoxyadenosine/deoxyguanosine kinase: DCK, 128795472.
  Deoxycytidine => Deoxyuridine. Deoxycytidine + H2O <=> Deoxyuridine + Ammonia (R02485, EC 3.5.4.5). Catalysed by cytidine deaminase: CDA.
  dTMP => Thymidine. dTMP + H2O <=> Thymidine + Orthophosphate (R01569, EC 3.1.3.5, 3.1.3.89). Catalysed by 5'-nucleotidase: NT5C1B, 128789252, NT5C2, NT5M, NT5C, NT5C1A, 128801037; 5'-deoxynucleotidase: HDDC2; 5'-nucleotidase: NT5E.
  Thymidine => dTMP. ATP + Thymidine <=> ADP + dTMP (R01567, EC 2.7.1.21). Catalysed by thymidine kinase: TK1.
  Thymidine <=> Thymine. Thymidine + Orthophosphate <=> Thymine + 2-Deoxy-D-ribose 1-phosphate (R01570, EC 2.4.2.4). Catalysed by thymidine phosphorylase: TYMP (128788279).
  dTTP => dTMP. dTTP + H2O <=> dTMP + Diphosphate (R11323, EC 3.6.1.9). Catalysed by ectonucleotide pyrophosphatase/phosphodiesterase family member 1/3: ENPP1 (128785448), ENPP3 (128785449).
  Adenosine <=> AMP. ATP + Adenosine <=> ADP + AMP (R00185, EC 2.7.1.20). Catalysed by adenosine kinase: ADK (128791712).
  Xanthosine 5'-phosphate => Xanthosine. Xanthosine 5'-phosphate + H2O <=> Xanthosine + Orthophosphate (R02719, EC 3.1.3.5). Catalysed by 5'-nucleotidase: NT5C1B, 128789252, NT5C2, NT5M, NT5C, NT5C1A, 128801037; 5'-nucleotidase: NT5E.
  ATP => ADP. ATP + H2O <=> ADP + Orthophosphate (R00086, EC 3.6.1.15). Catalysed by nucleoside-triphosphatase: NTPCR (128784989).
  ATP => AMP. ATP + H2O <=> AMP + Diphosphate (R00087, EC 3.6.1.9). Catalysed by ectonucleotide pyrophosphatase/phosphodiesterase family member 1/3: ENPP1, ENPP3.
  GTP => GMP. GTP + H2O <=> GMP + Diphosphate (R00426, EC 3.6.1.9). Catalysed by ectonucleotide pyrophosphatase/phosphodiesterase family member 1/3: ENPP1, ENPP3.
  UTP => UMP. UTP + H2O <=> UMP + Diphosphate (R00662, EC 3.6.1.9). Catalysed by ectonucleotide pyrophosphatase/phosphodiesterase family member 1/3: ENPP1, ENPP3.
  CTP => CMP. CTP + H2O <=> CMP + Diphosphate (R00515, EC 3.6.1.9). Catalysed by ectonucleotide pyrophosphatase/phosphodiesterase family member 1/3: ENPP1, ENPP3.
  dIDP <=> dITP. ATP + dIDP <=> ADP + dITP (R03530, EC 2.7.4.6). Catalysed by nucleoside-diphosphate kinase: NME1.
  2'-Deoxyinosine 5'-phosphate => Deoxyinosine. 2'-Deoxyinosine 5'-phosphate + H2O <=> Deoxyinosine + Orthophosphate (R12958, EC 3.1.3.5, 3.1.3.89). Catalysed by 5'-nucleotidase: NT5C1B, 128789252, NT5C2, NT5M, NT5C, NT5C1A, 128801037; 5'-deoxynucleotidase: HDDC2; 5'-nucleotidase: NT5E.
  IDP <=> ITP. ATP + IDP <=> ADP + ITP (R00722, EC 2.7.4.6). Catalysed by nucleoside-diphosphate kinase: NME1.
  IDP => IMP. IDP + H2O <=> IMP + Orthophosphate (R00961, EC 3.6.1.6). Catalysed by ectonucleoside triphosphate diphosphohydrolase 5/6: ENTPD6, ENTPD5; soluble calcium-activated nucleotidase 1: CANT1; ectonucleoside triphosphate diphosphohydrolase 4: ENTPD4.
  dAMP <=> dADP. ATP + dAMP <=> ADP + dADP (R01547, EC 2.7.4.3). Catalysed by adenylate kinase: AK6.
  dAMP => Deoxyadenosine. dAMP + H2O <=> Deoxyadenosine + Orthophosphate (R02088, EC 3.1.3.5, 3.1.3.89). Catalysed by 5'-nucleotidase: NT5C1B, 128789252, NT5C2, NT5M, NT5C, NT5C1A, 128801037; 5'-deoxynucleotidase: HDDC2; 5'-nucleotidase: NT5E.
  Deoxyadenosine => dAMP. ATP + Deoxyadenosine <=> ADP + dAMP (R02089, EC 2.7.1.76). Catalysed by deoxycitidine/deoxyadenosine/deoxyguanosine kinase: DCK, 128795472.
  Deoxyadenosine => Deoxyinosine. Deoxyadenosine + H2O <=> Deoxyinosine + Ammonia (R02556, EC 3.5.4.4). Catalysed by adenosine deaminase: ADA.

Modules complete in this genome:
  Adenine ribonucleotide biosynthesis, IMP => ADP,ATP (M00049)
  Deoxyribonucleotide biosynthesis, ADP/GDP/CDP/UDP => dATP/dGTP/dCTP/dUTP (M00053)
